One subsystem of AGORA2 Streptococcus agalactiae GB00226, a genome-scale metabolic model of Streptococcus agalactiae GB00226, version 2.01: 477 reactions and 123 genes.

- ATP + H2O => ADP + H+ + phosphate in the cytosol. Demand for ATP, Cytosolic, no gene assigned. MetaNetX MNXR892.
- => DNA replication in the cytosol. DNA replication, encoded by SAG0318_RS112260 and unknown gene and SAG0318_RS113820 and SAG0318_RS116005 and SAG0318_RS113995 and SAG0318_RS116105 and SAG0318_RS118645 and (WP_000221690.1 or SAG0318_RS113870) and SAG0318_RS117640 and (SAG0318_RS113875 or QOR44_RS07790 [WP_000351869.1]) and (SAG0318_RS114405 or SAG0318_RS114905) and SAG0318_RS115710 and SAG0318_RS117550 and (SAG0318_RS114870 or WP_000246604.1 or SAG0318_RS118270) and SAG0318_RS117645 and SAG0318_RS112890 and SAG0318_RS116610 and (SAG0318_RS115615 or WP_001152975.1) and unknown gene and (dnaA [WP_000138202.1] or SAG0318_RS118640) and SAG0318_RS116305 and (SAG0318_RS119650 or WP_000196869.1 or WP_000734875.1) and (SAG0318_RS115560 or gyrB [WP_000134196.1] or QOR44_RS03030 [WP_001106189.1]).
- => Protein biosynthesis in the cytosol. Protein biosynthesis, encoded by SAG0318_RS114400 and SAG0318_RS111115 and SAG0318_RS120845 and SAG0318_RS120420 and SAG0318_RS111075 and SAG0318_RS115260 and SAG0318_RS114215 and SAG0318_RS111050 and SAG0318_RS111150 and SAG0318_RS111155 and (SAG0318_RS114605 or SAG0318_RS111105) and SAG0318_RS119305 and SAG0318_RS118450 and SAG0318_RS111110 and SAG0318_RS112795 and SAG0318_RS111130 and (SAG0318_RS115665 or SAG0318_RS114955) and SAG0318_RS119045 and SAG0318_RS115265 and SAG0318_RS120575 and SAG0318_RS111120 and SAG0318_RS111040 and SAG0318_RS115905 and SAG0318_RS112050 and SAG0318_RS116195 and SAG0318_RS112605 and SAG0318_RS114680 and SAG0318_RS120595 and SAG0318_RS114685 and SAG0318_RS115015 and SAG0318_RS111160 and SAG0318_RS111140 and SAG0318_RS119660 and SAG0318_RS111085 and SAG0318_RS120570 and SAG0318_RS119040 and SAG0318_RS119430 and SAG0318_RS119905 and SAG0318_RS118700 and unknown gene and SAG0318_RS111165 and SAG0318_RS119935 and SAG0318_RS118030 and SAG0318_RS114210 and SAG0318_RS119425 and SAG0318_RS114410 and SAG0318_RS120560 and SAG0318_RS116485 and SAG0318_RS119365 and SAG0318_RS111125 and unknown gene and SAG0318_RS112530 and SAG0318_RS112040 and SAG0318_RS116675 and SAG0318_RS118585 and SAG0318_RS120565 and SAG0318_RS111170 and SAG0318_RS111080 and SAG0318_RS111095 and SAG0318_RS111055 and SAG0318_RS115915 and SAG0318_RS111715 and SAG0318_RS111090 and SAG0318_RS114220 and SAG0318_RS111100 and SAG0318_RS111145 and SAG0318_RS119355 and SAG0318_RS113560 and SAG0318_RS114800 and SAG0318_RS118435 and SAG0318_RS112995 and (SAG0318_RS112265 or fmt [WP_000163893.1]) and SAG0318_RS111135 and SAG0318_RS115210 and SAG0318_RS115235 and SAG0318_RS111790 and SAG0318_RS111175.
- => RNA transcription in the cytosol. RNA transcription, encoded by unknown genes and SAG0318_RS116630 and SAG0318_RS116615 and SAG0318_RS119275 and SAG0318_RS116635 and SAG0318_RS119210 and (WP_000754611.1 or SAG0318_RS121105) and SAG0318_RS111045 and SAG0318_RS115030 and SAG0318_RS115025 and (SAG0318_RS119645 or rpoD [WP_000818341.1]) and SAG0318_RS120960.
Boundary reactions, cytosol, leaves the system: 5-deoxyribose; 5-Methylthio-D-ribose; Hydroquinone; Sodium; Biotin; 5-Deoxyadenosine; teichuronic acid (GlcA + GalNac, 45 repeating unit).
Boundary reactions, cytosol, both ways: 4,5-dihydroxy-2,3-pentanedione; Produced biomass; Peptidoglycan polymer (n-1 subunits); Sulfur.
Boundary reactions, extracellular space, both ways: 1-hydroxy S-ibuprofen; 1-hydroxy S-ibuprofen-glucuronide; 1-OH-midazolam-glucuronide; 1-OH-midazolam; meso-2,6-Diaminoheptanedioate; 2-hydroxy-atorvastatin-acid / ortho-hydroxy-atorvastatin acid; 2-hydroxy-atorvastatin-acyl-glucuronide; 2-hydroxy-atorvastatin-lactone / ortho-hydroxy-atorvastatin lactone; 2-hydroxy-atorvastatin-lactone-glucuronide; 2-hydroxy-S-ibuprofen; 2-hydroxy S-ibuprofen-glucuronide; 2-Hydroxycarbamazepine; 2-Hydroxy Carbamazepine Glucuronide; 2-Hydroxymetronidazole; 2-Hydroxymetronidazole Glucuronide; 3-hydroxy S-ibuprofen; 3-hydroxy S-ibuprofen-glucuronide; 3-methoxy-acetaminophen; 3-Hydroxycarbamazepine; 3-Hydroxy Carbamazepine Glucuronide; 3-Hydroxydesloratadine; 3-Hydroxydesloratadine Glucuronide; 3-Hydroxy N-Desethylamiodarone (3-Hydroxy_MDEA) (M8); 3-Hydroxy N-Desethylamiodarone Glucuronide (3-Hydroxy_MDEA_Glc) (M15); 3-Hydroxymorphinan; 3-Hydroxymorphinan O-Glucuronide; 4-Amino-5-hydroxymethyl-2-methylpyrimidine; 4-Dehydroxytempol; 4-Dehydroxytempol 1-O-Glucuronide; 4-OH-midazolam-glucuronide; 4-Hydroxydiclofenac; 4-Hydroxydiclofenac Glucuronide; 4-Hydroxybenzyl Ketoprofen; 4-Hydroxybenzyl Ketoprofen Glucuronide; 4-Hydroxy Levamisole (M1); 4-Hydroxy Levamisole Glucuronide; 4-Hydroxymethamphetamine; 4-Hydroxymethamphetamine Glucuronide; 4-Hydroxypropanolol; 4-Hydroxypropranolol Glucuronide; 4-Hydroxytriazolam; 4-Hydroxy Triazolam Glucuronide; 4-Hydroxyvoriconazole; 4-Hydroxyvoriconazole Glucuronide; 4-OH-midazolam; 5-Hydroxy-Sulfapyridine; 5-Hydroxy-Sulfapyridine-O-Glucuronide; 5-hydroxy-fluvastatin; 5-hydroxy-fluvastatin-glucuronide; 6-beta-OH-gliclazide; 6-beta-OH-gliclazide-glucuronide; 6-hydroxy-fluvastatin; 6-hydroxy-fluvastatin-glucuronide; 7-Aminoclonazepam; 7-beta-OH-gliclazide; 7-beta-OH-gliclazide-glucuronide; 7-hydroxy-Efavirenz; 7-hydroxy-Efavirenz Glucuronide; 8,14-Dihydroxyefavirenz; 8,14-Dihydroxyefavirenz Glucuronide; 8-hydroxy-Efavirenz; 8-hydroxy-Efavirenz Glucuronide; chenodeoxycholate; N-Hydroxylated Phenacetin; N-Hydroxylated Phenacetin Glucuronide; R-6-Hydroxywarfarin; R-6-Hydroxywarfarin Glucuronate; R-7-Hydroxywarfarin; R-7-Hydroxy Warfarin Glucuronate; R-8-Hydroxywarfarin; R-8-Hydroxywarfarin Glucuronate; S-4-Hydroxywarfarin; S-4-Hydroxywarfarin Glucuronate; S-6-Hydroxywarfarin; S-6-Hydroxywarfarin Glucuronate; Acetate; Acetyl 4-Aminobenzoylglycine; Acetyl 4-Aminobenzoylglycine Glucuronide; Acetaldehyde; N-acetyl-D-glucosamine; acetaminophen/ paracetamol; Acetaminophen Glucuronide; Acetaminophen glucuronide; N-acetylneuraminate; (R)-Acetoin; Adenine; Adenosylcobalamin; L-alanine; L-alanyl-L-aspartate; L-alanyl-L-glutamine; L-alanyl-L-glutamate; L-alanylglycine; L-alanyl-L-histidine; L-alanyl-L-leucine; L-alanyl-L-threonine; 4-Hydroxyalprazolam; 4-Hydroxyalprazolam Glucuronide; Alpha-Hydroxyalprazolam; Alpha-Hydroxyalprazolam Glucuronide; Desmethylalfentanil (AM14); Desmethylalfentanil Glucuronide (AM14 Glucuronide); AM1c (cyclosporine); AM1c-glucuronide (cyclosporine); N-(4-Hydroxyphenyl)Propanamide (AM5); N-(4-Hydroxyphenyl)Propanamide Glucuronide (AM5 Glucuronide); Desmethylnoralfentanil (AM6); Desmethylnoralfentanil Glucuronide (AM6 Glucuronide); Amiodarone; Carboxylamiodarone (M12); Carboxylamiodarone Glucuronide (M19); Amiodarone Glucuronide (M16); 4-Aminobenzoylglycine; 4-Aminobenzoylglycine Glucuronide; Oxidation Product Of M3 M6; Amantadine M6 Glucuronide; 7-Amino Nitrozepam; L-arabinose; Arbutin; L-arginine; Arsenobetaine; L-asparagine; L-aspartate; atorvastatin-acid; atorvastatin-acyl-glucuronide / G2; atorvastatin-ether-glucuronide -G1; atorvastatin-lactone; atorvastatin-lactone-ether-glucuronide / G3; (Bis-(P-Hydroxyphenyl)-Pyridyl-2-Methane; Bis-(P-Hydroxy-Phenyl)-Pyridyl-2-Methane Glucuronide; BILR 355; BILR M10; BILR M12; BILR M14; BILR M15; BILR M16; BILR M7; Bosentan; Bosentan Glucuronide; Biotin; benzoate; Benzoic Acid Glucuronide; calcium(2+); S-carboxy ibuprofen; S-carboxy ibuprofen glucuronide; Carbamazepine; Carbamazepine Glucuronide; Cadmium; CD6168; CD6168 Glucuronide; cellobiose.
Boundary reactions, extracellular space, both ways: L-cysteinylglycine; Chloramphenicol; Chloramphenicol 3-Glucuronide; Choline; Cholate; Choline sulfate; Citrate; Chloride; Celecoxib; Carboxycelecoxib; Carboxycelecoxib Glucuronide; Celecoxib Glucuronide; Clopidogrel Carboxylic Acid; Clopidogrel Acyl-Beta-D-Glucuronide; Carbon dioxide; Co2+; L-Carnitine; cerivastatin-M1; cerivastatin-M23; crotonobetaine; Cu2+; cerivastatin-M1-glucuronide; cerivastatin-M23-glucuronide; L-cysteine; Clonazepam; Deaminated Amiodarone (M5); Deaminated Amiodarone Glucuronide (M14); Diclofenac; Diclofenac Acyl Glucuronide; deoxycholic acid; Di-N-Desethylamiodarone (DDEA); Di-N-Desethylamiodarone Glucuronide Conjugate (DDEA_Glc); Desmethylastemizole; Desmethylastemozole Glucuronide; Gemcitabine; 2,2-Difluorodeoxyuridine; glycochenodeoxycholate; 1,4-Dihydroxy-2-naphthoate; Diacetyl; Digoxin; Digoxin 16-Glucuronide; Deleobuvir; Deleobuvir Glucuronide; 5-O-Desmethyl Donepezil; 6-O-Desmethyldonepezil; Donepezil Metabolite M11; Donepezil Metabolite M12; Donepezil Metabolite M13; Donepezil Metabolite M14; Donepezil Metabolite M9; Etravarine Dihydroxylated (M4, M5, M6); Etravarine Dihydroxylated Glucuronide; Dihydroxyvoriconazole; Dihydroxyvoriconazole Glucuronide; 2-deoxy-D-ribose; Dextrorphan; Dextrorphan O-Glucuronide; Efavirenz; Efavirenz Glucuronide; Eltrombopag; Eltrombopag Glucuronide (M2); Eltrombopag M3 (Glucuronide Conjugate); Eltrombopag M4 (Glucuronide Conjugate); Estradiol c; Estriol c; Estrone cytosol; Ethanol; Ezetimibe; Ezetimibe Glucuronide; Fe2+; Fe3+; Ferrichrome; Formate; D-Fructose; fluvastatin; fluvstatin-glucuronide; des-isopropyl-dihydro-fluvastatin-tetranor; des-isopropyl-dihydro-fluvastatin-tetranor-glucuronide; D-Galactose; galactitol; D-Glucosamine; gamma-butyrobetaine; glycocholate; glucuronide-conjugate of 3-methoxy-acetaminophen; D-glucose; D-glucuronate; L-glutamine; Galantamine; Galantamine Glucuronide; L-glutamate; Glycine; Glycyl-L-asparagine; Glycyl-L-aspartate; glycine betaine; Glycerol; Glycerol 3-phosphate; Gly-Cys; Glycyl-L-glutamine; Glycyl-L-glutamate; Glycylleucine; Glycyl-L-methionine; Glycylphenylalanine; Glycylproline; Glycyl-L-tyrosine; Gemfibrozil; Gemfibrozil 1-O-Beta-Glucuronide; Gemfibrozil M1 (4-Ring Hydroxylated Metabolite); Gemfibrozil M2 (Benzyl Alcohol Metabolite); Gemfibrozil M3 (Benzoic Acid Metabolite); M3 Glucuronide; M2 Glucuronide; M1 Glucuronide; glucuronide-thiomethyl-acetaminophen conjugate; proton; Water; Hydrogen sulfide; Hg2+; L-histidine; Hesperetin; Hesperetin 3,7-Diglucuronide; Hesperetin 3-O-Glucuronide (Aglycone Of Hesperidin); Hesperetin 3-O-Sulfate; Hesperetin 3-O-Glucuronide 7-Sulfate; Hesperetin 7-O-Glucuronide (Aglycone Of Hesperidin); Hesperetin 7-O-Sulfate; Hesperetin 7-O-Glucuronide 3-Sulfate; ibuprofen-S; ibuprofen acyl glucuronide; L-isoleucine; Indomethacin; Indomethacin Glucuronide; Indinavir; Indanyl Glucuronide M1; Isosorbide 5-Mononitrate; Isosorbide 5-Mononitrate 2-Beta-D-Glucuronide; potassium; Ketoprofen (2-(3-Benzoylphenyl)Propionic Acid); Ketoprofen Glucuronide; D-lactate; L-lactate; L-leucine; Losartan-E3174/ losartan-M6; Losartan; Losartan-N1-glucuronide; Losartan-M4 (glucuronide derivative); Losartan-N2-glucuronide / Losartan-M7; L-lysine; Maltose; Maltohexaose; maltotriose.
Boundary reactions, extracellular space, both ways: D-Mannose; Midazolam; Midazolam Glucuronide; Midazolam-Glucuronide; D-Methionine; L-methionine; L-methionyl-L-alanine; L-methionine-R-sulfoxide; L-Methionine Sulfoxide; magnesium; Misonidazole; Misonidazole Glucuronide; Mn2+; D-Mannitol; Menaquinone 7; Menaquinone 8; Morphine; Morphine 3-Glucuronide; Morphine 6-Glucuronide; Metronidazole; Metronidazole Beta-D-Glucuronide; Sodium; Nicotinate; Nitrosochloramphenicol; Ammonium; Nisoldipine (M5); Nisoldipine (M5) Glucuronide; Norverapamil; Norverapamil Glucuronide; Nitrazepam, Benzalin, Neozepam; O2; O-Desmethylepigalantamine; O-Desmethylepigalantamine Glucuronide; O-Desmethylgalantamine; O-Desmethylgalantamine Glucuronide; Etravarine Monohydroxylated (M1, M2, M3); Etravarine Monohydroxylated Glucuronide (M7); P-Hydroxyphenobarbital; Phenobarbital O-Glucuronide; Ornithine; Lead; L-phenylalanine; Protoheme; p-hydroxyphenylpropionic acid; 3-(3-Hydroxyphenyl)Propionate Glucuronide; Phenacetin Glucuronide; hydrogenphosphate; (R)-Pantothenate; L-proline; Probenecid; Probenecid Acyl Beta-D-Glucuronide; Prontosil; Prontosil Glucuronide; Propranolol; Propranolol Glucuronide; Paroxetine Mi; Paroxetine Mii; Paroxetine Mii Glucuronide; Paroxetine Mi Glucuronide; Putrescine; pitavastatin; pitavastatin-glucuronide; pullulan (n=1200 repeat units, alpha-1,4 and alph-1,6 bounds); pravastatin; pravastatin glucuronide; Ubiquinone-8; R406; Lactam N-Glucuronide Of R406; R529; Glucuronide R529; Regorafenib; Repaglinide; Repaglinide Acyl-Beta-D-Glucuronide; D-ribose; Riboflavin; SKF 104557 (N-Despropyl Ropinirole); SKF 104557 Carbamyl Glucuronide; SKF 96990; SKF 96990 Glucuronide; Hydroxy Ropinirole; SKF 89124 Glucuronide; rosuvastatin; rosuvastatin-glucuronide; Salicin; Sb-611855 (Intermediate Of M3); Sb_Y (Intermediate Of M4); D-glucitol; SCH 488128; SCH 57871; SCH 57871 Glucuronide; L-serine; Nw 1689 (N-Dealkylated Safinamide); Nw 1689 Acyl Glucuronide; Sulfathiazole; Sulfathiazole Glucuronide; simvastatin-acyl-glucuronide; 2-Sulfamoylacetylphenol; 2-Sulfamoylacetylphenol Glucuronide; simvastatin dihydroxy acid form; SN-38; SN38 glucuronide; sulfate; Spermidine; Sulfinpyrazone; Sulfinpyrazone Glucuronide; Sulfinpyrazone Sulfone; Sulfinpyrazone Sulfone Glucuronide; Sitagliptin; Sitagliptin M3 (Ether Glucuronide Conjugate Of A Hydroxylated Derivative); Sitagliptin M4 (N-Carbomyl Glucuronide Conjugate); Succinate; Sucrose; N-(2-Methyl-3-Chlorophenyl)-Anthranilic Acid; Taurine; taurocholate; taurochenodeoxycholate; Taurodeoxycholic acid; Troglitazone; Troglitazone Glucuronide; Thiamin; L-threonine; thiomethyl-sulphoxide-conjugate-acetaminophen; Tolfenamic Acid; Tolfenamic Acid 1A; Tolfenamic Acid 1B; Tolfenamic Acid 1X; Tolfenamic Acid 2; Tolfenamic Acid 2A; Tolfenamic Acid 3; Tolfenamic Acid 4; N-(2-Hydroxymethyl-3-Chlorophenyl)-Anthranilic Acid; N-(2-Hydroxymethyl-3-Chloro-4-Hydroxyphenyl)-Anthranilic Acid; N-(2-Formyl-3-Chlorophenyl) Anthranilic Acid; N-(2-Methyl-3- Chloro-4-Hydroxyphenyl)-Anthranilic Acid; Tolfenamic Acid M4A; N-(2-Methyl-3-Chloro-5-Hydroxyphenyl)-Anthranilic Acid; Tolfenamic Acid M5A; Tolfenamic Acid M5B; N-(2-Carboxy-3-Chlorophenyl)-Anthranilic Acid; N-(2-Methyl-3-Chloro-4-Metoxyphenyl)-Anthranilic Acid; Telmisartan; Telmisartan Glucuronide; thiomethyl-conjugate-acetaminophen; Tolcapone; Tolcapone N-Acetyl Amino Metabolite; Tolcapone N-Acetyl Amino Glucuronide; Tolcapone Amine Derivative; Tolcapone Amine Glucuronide; Tolcapone 3-Beta-D-Glucuronide; Tempol 1-O-Glucuronide And 4-O-Glucoside.
Boundary reactions, extracellular space, both ways: Tempol 4-O-Glucoside; Tempol 4-O-Glucuronide; Tempol Hydroxylamine; Trehalose; L-tryptophan; thiomethyl-sulphoxide-acetaminophen-glucuronide; L-tyrosine; uracil; Urea; L-valine; Xanthine; Zinc.

Genes: SAG0318_RS112260, SAG0318_RS113820, SAG0318_RS116005, SAG0318_RS113995, SAG0318_RS116105, SAG0318_RS118645, WP_000221690.1, SAG0318_RS113870, SAG0318_RS117640, SAG0318_RS113875, QOR44_RS07790, SAG0318_RS114405, SAG0318_RS114905, SAG0318_RS115710, SAG0318_RS117550, SAG0318_RS114870, WP_000246604.1, SAG0318_RS118270, SAG0318_RS117645, SAG0318_RS112890, SAG0318_RS116610, SAG0318_RS115615, WP_001152975.1, dnaA, SAG0318_RS118640, SAG0318_RS116305, SAG0318_RS119650, WP_000196869.1, WP_000734875.1, SAG0318_RS115560, gyrB, QOR44_RS03030, SAG0318_RS114400, SAG0318_RS111115, SAG0318_RS120845, SAG0318_RS120420, SAG0318_RS111075, SAG0318_RS115260, SAG0318_RS114215, SAG0318_RS111050, SAG0318_RS111150, SAG0318_RS111155, SAG0318_RS114605, SAG0318_RS111105, SAG0318_RS119305, SAG0318_RS118450, SAG0318_RS111110, SAG0318_RS112795, SAG0318_RS111130, SAG0318_RS115665, SAG0318_RS114955, SAG0318_RS119045, SAG0318_RS115265, SAG0318_RS120575, SAG0318_RS111120, SAG0318_RS111040, SAG0318_RS115905, SAG0318_RS112050, SAG0318_RS116195, SAG0318_RS112605, SAG0318_RS114680, SAG0318_RS120595, SAG0318_RS114685, SAG0318_RS115015, SAG0318_RS111160, SAG0318_RS111140, SAG0318_RS119660, SAG0318_RS111085, SAG0318_RS120570, SAG0318_RS119040, SAG0318_RS119430, SAG0318_RS119905, SAG0318_RS118700, SAG0318_RS111165, SAG0318_RS119935, SAG0318_RS118030, SAG0318_RS114210, SAG0318_RS119425, SAG0318_RS114410, SAG0318_RS120560, SAG0318_RS116485, SAG0318_RS119365, SAG0318_RS111125, SAG0318_RS112530, SAG0318_RS112040, SAG0318_RS116675, SAG0318_RS118585, SAG0318_RS120565, SAG0318_RS111170, SAG0318_RS111080, SAG0318_RS111095, SAG0318_RS111055, SAG0318_RS115915, SAG0318_RS111715, SAG0318_RS111090, SAG0318_RS114220, SAG0318_RS111100, SAG0318_RS111145, SAG0318_RS119355, SAG0318_RS113560, SAG0318_RS114800, SAG0318_RS118435, SAG0318_RS112995, SAG0318_RS112265, fmt, SAG0318_RS111135, SAG0318_RS115210, SAG0318_RS115235, SAG0318_RS111790, SAG0318_RS111175, SAG0318_RS116630, SAG0318_RS116615, SAG0318_RS119275, SAG0318_RS116635, SAG0318_RS119210, WP_000754611.1, SAG0318_RS121105, SAG0318_RS111045, SAG0318_RS115030, SAG0318_RS115025, SAG0318_RS119645, rpoD, SAG0318_RS120960

Subsystem: Exchange/demand reaction